# Terpenoid backbone biosynthesis - Neisseria mucosa ATCC 19696
KEGG pathway nmj00900
Organism: Neisseria mucosa ATCC 19696 (Prokaryotes > Bacteria > Betaproteobacteria > Neisseria)
Genes are placed on KEGG's reference pathway by orthology. The organism may not use every step.
Class: Metabolism > Metabolism of terpenoids and polyketides

Terpenoids, also known as isoprenoids, are a large class of natural products consisting of isoprene (C5) units. There are two biosynthetic pathways, the mevalonate pathway and the non-mevalonate pathway or the MEP/DOXP pathway, for the terpenoid building blocks: isopentenyl diphosphate (IPP) and dimethylallyl diphosphate (DMAPP). The action of prenyltransferases then generates higher-order building blocks: geranyl diphosphate (GPP), farsenyl diphosphate (FPP), and geranylgeranyl diphosphate (GGPP), which are the precursors of monoterpenoids (C10), sesquiterpenoids (C15), and diterpenoids (C20), respectively. Condensation of these building blocks gives rise to the precursors of sterols (C30) and carotenoids (C40). The MEP/DOXP pathway is absent in higher animals and fungi, but in green plants the MEP/DOXP and mevalonate pathways co-exist in separate cellular compartments. The MEP/DOXP pathway, operating in the plastids, is responsible for the formation of essential oil monoterpenes and linalyl acetate, some sesquiterpenes, diterpenes, and carotenoids and phytol. The mevalonate pathway, operating in the cytosol, gives rise to triterpenes, sterols, and most sesquiterpenes.

## C5 isoprenoid biosynthesis, non-mevalonate pathway (module M00096, partly present)
1. D-Glyceraldehyde 3-phosphate + Pyruvate <=> 1-Deoxy-D-xylulose 5-phosphate. Pyruvate + D-Glyceraldehyde 3-phosphate <=> 1-Deoxy-D-xylulose 5-phosphate + CO2 (R05636, EC 2.2.1.7). Catalysed by 1-deoxy-D-xylulose-5-phosphate synthase: NM96_00525.
2. 1-Deoxy-D-xylulose 5-phosphate => 2-C-Methyl-D-erythritol 4-phosphate. 2-C-Methyl-D-erythritol 4-phosphate + NADP+ <=> 1-Deoxy-D-xylulose 5-phosphate + NADPH + H+ (R05688, EC 1.1.1.267). Catalysed by 1-deoxy-D-xylulose-5-phosphate reductoisomerase: NM96_10905.
3. 2-C-Methyl-D-erythritol 4-phosphate => 4-(Cytidine 5'-diphospho)-2-C-methyl-D-erythritol. 2-C-Methyl-D-erythritol 4-phosphate + CTP <=> 4-(Cytidine 5'-diphospho)-2-C-methyl-D-erythritol + Diphosphate (R05633, EC 2.7.7.60). Catalysed by 2-C-methyl-D-erythritol 4-phosphate cytidylyltransferase: NM96_02935.
4. 4-(Cytidine 5'-diphospho)-2-C-methyl-D-erythritol => 2-Phospho-4-(cytidine 5'-diphospho)-2-C-methyl-D-erythritol. 4-(Cytidine 5'-diphospho)-2-C-methyl-D-erythritol + ATP <=> 2-Phospho-4-(cytidine 5'-diphospho)-2-C-methyl-D-erythritol + ADP (R05634, EC 2.7.1.148). Catalysed by 4-diphosphocytidyl-2-C-methyl-D-erythritol kinase: NM96_07390.
5. 2-Phospho-4-(cytidine 5'-diphospho)-2-C-methyl-D-erythritol => 2-C-Methyl-D-erythritol 2,4-cyclodiphosphate. 2-Phospho-4-(cytidine 5'-diphospho)-2-C-methyl-D-erythritol <=> 2-C-Methyl-D-erythritol 2,4-cyclodiphosphate + CMP (R05637, EC 4.6.1.12). Catalysed by 2-C-methyl-D-erythritol 2,4-cyclodiphosphate synthase: NM96_03095.
6. 2-C-Methyl-D-erythritol 2,4-cyclodiphosphate => 1-Hydroxy-2-methyl-2-butenyl 4-diphosphate. 2-C-Methyl-D-erythritol 2,4-cyclodiphosphate + 2 Reduced ferredoxin <=> 1-Hydroxy-2-methyl-2-butenyl 4-diphosphate + H2O + 2 Oxidized ferredoxin (R08689, EC 1.17.7.1). Catalysed by (E)-4-hydroxy-3-methylbut-2-enyl-diphosphate synthase: ispG (NM96_02360). Alternatively: 1-Hydroxy-2-methyl-2-butenyl 4-diphosphate + H2O + Oxidized flavodoxin <=> 2-C-Methyl-D-erythritol 2,4-cyclodiphosphate + Reduced flavodoxin (R10859, EC 1.17.7.3). Catalysed by (E)-4-hydroxy-3-methylbut-2-enyl-diphosphate synthase: ispG.
7. 1-Hydroxy-2-methyl-2-butenyl 4-diphosphate => Isopentenyl diphosphate. 1-Hydroxy-2-methyl-2-butenyl 4-diphosphate + 2 Reduced ferredoxin + 2 H+ <=> Isopentenyl diphosphate + 2 Oxidized ferredoxin + H2O (R05884, EC 1.17.7.4). Catalysed by 4-hydroxy-3-methylbut-2-en-1-yl diphosphate reductase: NM96_00310.
8. Isopentenyl diphosphate <=> Dimethylallyl diphosphate. Reaction R01123. No gene is listed for this step.

## C10-C20 isoprenoid biosynthesis, bacteria (module M00364, partly present)
1. Dimethylallyl diphosphate + Isopentenyl diphosphate => Geranyl diphosphate. Dimethylallyl diphosphate + Isopentenyl diphosphate <=> Diphosphate + Geranyl diphosphate (R01658, EC 2.5.1.1). Catalysed by farnesyl diphosphate synthase: NM96_11715.
2. Geranyl diphosphate + Isopentenyl diphosphate => trans,trans-Farnesyl diphosphate. Geranyl diphosphate + Isopentenyl diphosphate <=> Diphosphate + trans,trans-Farnesyl diphosphate (R02003, EC 2.5.1.10). Catalysed by farnesyl diphosphate synthase: NM96_11715.
3. trans,trans-Farnesyl diphosphate + Isopentenyl diphosphate => Geranylgeranyl diphosphate. Reaction R02061. No gene is listed for this step.

## Further reactions
trans-Anhydromevalonate 5-phosphate => Isopentenyl phosphate. trans-Anhydromevalonate 5-phosphate <=> Isopentenyl phosphate + CO2 (R12895, EC 4.1.1.126). Catalysed by flavin prenyltransferase: NM96_08465.
1-Hydroxy-2-methyl-2-butenyl 4-diphosphate => Dimethylallyl diphosphate. Dimethylallyl diphosphate + 2 Oxidized ferredoxin + H2O <=> 1-Hydroxy-2-methyl-2-butenyl 4-diphosphate + 2 Reduced ferredoxin + 2 H+ (R08210, EC 1.17.7.4). Catalysed by 4-hydroxy-3-methylbut-2-en-1-yl diphosphate reductase: NM96_00310.
trans,trans-Farnesyl diphosphate => di-trans,poly-cis-Undecaprenyl diphosphate. trans,trans-Farnesyl diphosphate + 8 Isopentenyl diphosphate <=> di-trans,poly-cis-Undecaprenyl diphosphate + 8 Diphosphate (R06447, EC 2.5.1.31). Catalysed by undecaprenyl diphosphate synthase: NM96_10920.
trans,trans-Farnesyl diphosphate => all-trans-Octaprenyl diphosphate. trans,trans-Farnesyl diphosphate + 5 Isopentenyl diphosphate <=> all-trans-Octaprenyl diphosphate + 5 Diphosphate (R09248, EC 2.5.1.90). Catalysed by octaprenyl-diphosphate synthase: NM96_13400.
